One subsystem of SGB_021 (petemeng/metagenomics-best-practices), a genome-scale metabolic model of an organism or community that the file does not name: 3 reactions and 1 gene.

1. 3-Oxopropanoate:NAD+ oxidoreductase (decarboxylating, CoA-acetylating), EC 1.2.1.18
   NAD + CoA + 3-Oxopropanoate -> CO2 + NADH + Acetyl-CoA  (cytosol)
   Genes: SGB_021__k141_1197_15
   KEGG R00705; MetaNetX MNXR101665

2. 3-Oxopropanoate:NADP+ oxidoreductase (decarboxylating, CoA-acetylating), EC 1.2.1.18
   NADP + CoA + 3-Oxopropanoate -> CO2 + NADPH + Acetyl-CoA  (cytosol)
   Genes: SGB_021__k141_1197_15
   KEGG R00706; MetaNetX MNXR106650

3. 3-oxopropanoate:NADP+ oxidoreductase (CoA-malonylating), EC 1.2.1.18
   NADP + CoA + 3-Oxopropanoate <-> H+ + NADPH + Malonyl-CoA  (cytosol)
   Genes: SGB_021__k141_1197_15
   KEGG R00740; MetaNetX MNXR106663

Subsystem: myo-inositol degradation I